A KEGG organism pathway
Organism: Achromobacter sp. 77 (Prokaryotes > Bacteria > Betaproteobacteria > Achromobacter)
Derived from the reference map by orthology, which does not show that the pathway is active here.
Only part of this genome's gene assignments is listed here.

[Reaction sequence 1]
1) L-Leucine <=> 4-Methyl-2-oxopentanoate. L-Leucine + 2-Oxoglutarate <=> 4-Methyl-2-oxopentanoate + L-Glutamate (R01090, EC 2.6.1.42). Catalysed by branched-chain amino acid aminotransferase: H4P35_04525, H4P35_05790.
2) 4-Methyl-2-oxopentanoate + Enzyme N6-(lipoyl)lysine => [Dihydrolipoyllysine-residue (2-methylpropanoyl)transferase] S-(3-methylbutanoyl)dihydrolipoyllysine. 4-Methyl-2-oxopentanoate + Thiamin diphosphate <=> 3-Methyl-1-hydroxybutyl-ThPP + CO2 (R07601, EC 1.2.4.4). Catalysed by 2-oxoisovalerate dehydrogenase E1 component subunit alpha: H4P35_10245; 2-oxoisovalerate dehydrogenase E1 component subunit beta: H4P35_10250; 2-oxoisovalerate dehydrogenase E1 component: H4P35_24580. Then: 3-Methyl-1-hydroxybutyl-ThPP + Enzyme N6-(lipoyl)lysine <=> [Dihydrolipoyllysine-residue (2-methylpropanoyl)transferase] S-(3-methylbutanoyl)dihydrolipoyllysine + Thiamin diphosphate (R07602, EC 1.2.4.4). Catalysed by 2-oxoisovalerate dehydrogenase E1 component subunit alpha: H4P35_10245; 2-oxoisovalerate dehydrogenase E1 component subunit beta: H4P35_10250; 2-oxoisovalerate dehydrogenase E1 component: H4P35_24580.
3) [Dihydrolipoyllysine-residue (2-methylpropanoyl)transferase] S-(3-methylbutanoyl)dihydrolipoyllysine => 3-Methylbutanoyl-CoA + Enzyme N6-(dihydrolipoyl)lysine. 3-Methylbutanoyl-CoA + Enzyme N6-(dihydrolipoyl)lysine <=> CoA + [Dihydrolipoyllysine-residue (2-methylpropanoyl)transferase] S-(3-methylbutanoyl)dihydrolipoyllysine (R04097, EC 2.3.1.168). Catalysed by 2-oxoisovalerate dehydrogenase E2 component (dihydrolipoyl transacylase): H4P35_10255.
4) Enzyme N6-(dihydrolipoyl)lysine => Enzyme N6-(lipoyl)lysine. Enzyme N6-(dihydrolipoyl)lysine + NAD+ <=> Enzyme N6-(lipoyl)lysine + NADH + H+ (R07618, EC 1.8.1.4). Catalysed by dihydrolipoyl dehydrogenase: lpdA (H4P35_06465), lpdA (H4P35_10260), lpdA (H4P35_10560), H4P35_12325, lpdA (H4P35_24595).
5) From the product of step 3: 3-Methylbutanoyl-CoA => 3-Methylcrotonyl-CoA. 3-Methylbutanoyl-CoA + FAD <=> 3-Methylcrotonyl-CoA + FADH2 (R04095, EC 1.3.8.4, 1.3.8.7). Catalysed by acyl-CoA dehydrogenase: H4P35_02515, H4P35_10935, H4P35_12515, H4P35_22550; isovaleryl-CoA dehydrogenase: H4P35_00490.
6) 3-Methylcrotonyl-CoA => 3-Methylglutaconyl-CoA. ATP + 3-Methylcrotonyl-CoA + HCO3- <=> ADP + Orthophosphate + 3-Methylglutaconyl-CoA (R04138, EC 6.4.1.4). Catalysed by 3-methylcrotonyl-CoA carboxylase alpha subunit: H4P35_00470; 3-methylcrotonyl-CoA carboxylase beta subunit: H4P35_00475.
7) 3-Methylglutaconyl-CoA <=> (S)-3-Hydroxy-3-methylglutaryl-CoA. (S)-3-Hydroxy-3-methylglutaryl-CoA <=> 3-Methylglutaconyl-CoA + H2O (R02085, EC 4.2.1.18). Catalysed by methylglutaconyl-CoA hydratase: H4P35_09695.
8) (S)-3-Hydroxy-3-methylglutaryl-CoA => Acetoacetate. (S)-3-Hydroxy-3-methylglutaryl-CoA <=> Acetyl-CoA + Acetoacetate (R01360, EC 4.1.3.4). Catalysed by hydroxymethylglutaryl-CoA lyase: H4P35_02980, H4P35_05165, H4P35_18465, H4P35_23820, H4P35_25315.

[Further reactions]
3-Methyl-2-oxobutanoic acid + Thiamin diphosphate => 2-Methyl-1-hydroxypropyl-ThPP. 3-Methyl-2-oxobutanoic acid + Thiamin diphosphate <=> 2-Methyl-1-hydroxypropyl-ThPP + CO2 (R07599, EC 1.2.4.4). Catalysed by 2-oxoisovalerate dehydrogenase E1 component subunit alpha: H4P35_10245; 2-oxoisovalerate dehydrogenase E1 component subunit beta: H4P35_10250; 2-oxoisovalerate dehydrogenase E1 component: H4P35_24580.
2-Methyl-1-hydroxypropyl-ThPP + Enzyme N6-(lipoyl)lysine <=> [Dihydrolipoyllysine-residue (2-methylpropanoyl)transferase] S-(2-methylpropanoyl)dihydrolipoyllysine + Thiamin diphosphate (R07600, EC 1.2.4.4). Catalysed by 2-oxoisovalerate dehydrogenase E1 component subunit alpha: H4P35_10245; 2-oxoisovalerate dehydrogenase E1 component subunit beta: H4P35_10250; 2-oxoisovalerate dehydrogenase E1 component: H4P35_24580.
(S)-3-Methyl-2-oxopentanoic acid + Thiamin diphosphate => 2-Methyl-1-hydroxybutyl-ThPP. (S)-3-Methyl-2-oxopentanoic acid + Thiamin diphosphate <=> 2-Methyl-1-hydroxybutyl-ThPP + CO2 (R07603, EC 1.2.4.4). Catalysed by 2-oxoisovalerate dehydrogenase E1 component subunit alpha: H4P35_10245; 2-oxoisovalerate dehydrogenase E1 component subunit beta: H4P35_10250; 2-oxoisovalerate dehydrogenase E1 component: H4P35_24580.
Enzyme N6-(lipoyl)lysine + 2-Methyl-1-hydroxybutyl-ThPP => [Dihydrolipoyllysine-residue (2-methylpropanoyl)transferase] S-(2-methylbutanoyl)dihydrolipoyllysine + Thiamin diphosphate. 2-Methyl-1-hydroxybutyl-ThPP + Enzyme N6-(lipoyl)lysine <=> [Dihydrolipoyllysine-residue (2-methylpropanoyl)transferase] S-(2-methylbutanoyl)dihydrolipoyllysine + Thiamin diphosphate (R07604, EC 1.2.4.4). Catalysed by 2-oxoisovalerate dehydrogenase E1 component subunit alpha: H4P35_10245; 2-oxoisovalerate dehydrogenase E1 component subunit beta: H4P35_10250; 2-oxoisovalerate dehydrogenase E1 component: H4P35_24580.
[Dihydrolipoyllysine-residue (2-methylpropanoyl)transferase] S-(2-methylbutanoyl)dihydrolipoyllysine => (S)-2-Methylbutanoyl-CoA + Enzyme N6-(dihydrolipoyl)lysine. (S)-2-Methylbutanoyl-CoA + Enzyme N6-(dihydrolipoyl)lysine <=> CoA + [Dihydrolipoyllysine-residue (2-methylpropanoyl)transferase] S-(2-methylbutanoyl)dihydrolipoyllysine (R03174, EC 2.3.1.168). Catalysed by 2-oxoisovalerate dehydrogenase E2 component (dihydrolipoyl transacylase): H4P35_10255.
(S)-2-Methylbutanoyl-CoA => 2-Methylbut-2-enoyl-CoA. (S)-2-Methylbutanoyl-CoA + Acceptor <=> 2-Methylbut-2-enoyl-CoA + Reduced acceptor (R03172, EC 1.3.8.1, 1.3.8.7). Catalysed by butyryl-CoA dehydrogenase: H4P35_12090; acyl-CoA dehydrogenase: H4P35_02515, H4P35_10935, H4P35_12515, H4P35_22550.
2-Methylbut-2-enoyl-CoA => (2S,3S)-3-Hydroxy-2-methylbutanoyl-CoA. (2S,3S)-3-Hydroxy-2-methylbutanoyl-CoA <=> 2-Methylbut-2-enoyl-CoA + H2O (R04204, EC 4.2.1.17). Catalysed by enoyl-CoA hydratase: H4P35_01805; 3-hydroxyacyl-CoA dehydrogenase / enoyl-CoA hydratase / 3-hydroxybutyryl-CoA epimerase: H4P35_17455.
(2S,3S)-3-Hydroxy-2-methylbutanoyl-CoA <=> 2-Methylacetoacetyl-CoA. (2S,3S)-3-Hydroxy-2-methylbutanoyl-CoA + NAD+ <=> 2-Methylacetoacetyl-CoA + NADH + H+ (R04203, EC 1.1.1.35). Catalysed by 3-hydroxyacyl-CoA dehydrogenase / enoyl-CoA hydratase / 3-hydroxybutyryl-CoA epimerase: H4P35_17455.
2-Methylacetoacetyl-CoA => Propanoyl-CoA + Acetyl-CoA. Propanoyl-CoA + Acetyl-CoA <=> CoA + 2-Methylacetoacetyl-CoA (R00927, EC 2.3.1.16). Catalysed by acetyl-CoA acyltransferase: H4P35_14700, H4P35_15520, H4P35_17470.
Acetyl-CoA <=> Acetoacetyl-CoA. 2 Acetyl-CoA <=> CoA + Acetoacetyl-CoA (R00238, EC 2.3.1.16, 2.3.1.9). Catalysed by acetyl-CoA C-acetyltransferase: H4P35_00480, H4P35_14700, H4P35_17150, H4P35_17450; acetyl-CoA acyltransferase: H4P35_14700, H4P35_15520, H4P35_17470.
[Dihydrolipoyllysine-residue (2-methylpropanoyl)transferase] S-(2-methylpropanoyl)dihydrolipoyllysine => 2-Methylpropanoyl-CoA + Enzyme N6-(dihydrolipoyl)lysine. 2-Methylpropanoyl-CoA + Enzyme N6-(dihydrolipoyl)lysine <=> CoA + [Dihydrolipoyllysine-residue (2-methylpropanoyl)transferase] S-(2-methylpropanoyl)dihydrolipoyllysine (R02662, EC 2.3.1.168). Catalysed by 2-oxoisovalerate dehydrogenase E2 component (dihydrolipoyl transacylase): H4P35_10255.
2-Methylpropanoyl-CoA => 2-Methylprop-2-enoyl-CoA. 2-Methylpropanoyl-CoA + Acceptor <=> 2-Methylprop-2-enoyl-CoA + Reduced acceptor (R02661, EC 1.3.8.1, 1.3.8.7). Catalysed by butyryl-CoA dehydrogenase: H4P35_12090; acyl-CoA dehydrogenase: H4P35_02515, H4P35_10935, H4P35_12515, H4P35_22550.
2-Methylprop-2-enoyl-CoA => (S)-3-Hydroxyisobutyryl-CoA. 2-Methylprop-2-enoyl-CoA + H2O <=> (S)-3-Hydroxyisobutyryl-CoA (R04224, EC 4.2.1.17). Catalysed by enoyl-CoA hydratase: H4P35_01805; 3-hydroxyacyl-CoA dehydrogenase / enoyl-CoA hydratase / 3-hydroxybutyryl-CoA epimerase: H4P35_17455.
(S)-3-Hydroxyisobutyrate <=> (S)-Methylmalonate semialdehyde. (S)-3-Hydroxyisobutyrate + NAD+ <=> (S)-Methylmalonate semialdehyde + NADH + H+ (R05066, EC 1.1.1.31). Catalysed by 3-hydroxyisobutyrate dehydrogenase: mmsB (H4P35_11160).
(S)-Methylmalonate semialdehyde => Methylmalonate. (S)-Methylmalonate semialdehyde + NAD+ + H2O <=> Methylmalonate + NADH + H+ (R03869, EC 1.2.1.3). Catalysed by aldehyde dehydrogenase (NAD+): H4P35_10130, H4P35_23440.
Methylmalonate => (R)-Methylmalonyl-CoA. Methylmalonate + CoA + ATP <=> (R)-Methylmalonyl-CoA + AMP + Diphosphate (R03383, EC 6.2.1.-). Catalysed by malonyl-CoA/methylmalonyl-CoA synthetase: H4P35_17095.
3-Methylcrotonyl-CoA <=> 3-Hydroxyisovaleryl-CoA. 3-Hydroxyisovaleryl-CoA <=> 3-Methylcrotonyl-CoA + H2O (R04137, EC 4.2.1.17). Catalysed by enoyl-CoA hydratase: H4P35_01805; 3-hydroxyacyl-CoA dehydrogenase / enoyl-CoA hydratase / 3-hydroxybutyryl-CoA epimerase: H4P35_17455.
Acetoacetate <=> Acetoacetyl-CoA. Succinyl-CoA + Acetoacetate <=> Succinate + Acetoacetyl-CoA (R00410, EC 2.8.3.5). Catalysed by 3-oxoacid CoA-transferase subunit A: H4P35_06195; 3-oxoacid CoA-transferase subunit B: H4P35_06200.
L-Valine <=> 3-Methyl-2-oxobutanoic acid. L-Valine + 2-Oxoglutarate <=> 3-Methyl-2-oxobutanoic acid + L-Glutamate (R01214, EC 2.6.1.42). Catalysed by branched-chain amino acid aminotransferase: H4P35_04525, H4P35_05790.
2-Methyl-3-oxopropanoate => Propanoyl-CoA. 2-Methyl-3-oxopropanoate + CoA + NAD+ <=> Propanoyl-CoA + CO2 + NADH + H+ (R00922, EC 1.2.1.27). Catalysed by malonate-semialdehyde dehydrogenase (acetylating) / methylmalonate-semialdehyde dehydrogenase: H4P35_06120, H4P35_22010, H4P35_23040.
L-Isoleucine <=> (S)-3-Methyl-2-oxopentanoic acid. L-Isoleucine + 2-Oxoglutarate <=> (S)-3-Methyl-2-oxopentanoic acid + L-Glutamate (R02199, EC 2.6.1.42). Catalysed by branched-chain amino acid aminotransferase: H4P35_04525, H4P35_05790.
L-3-Aminoisobutanoate <=> (S)-Methylmalonate semialdehyde. L-Alanine + (S)-Methylmalonate semialdehyde <=> Pyruvate + L-3-Aminoisobutanoate (R04187, EC 2.6.1.18). Catalysed by beta-alanine--pyruvate transaminase: H4P35_23035.

Name of this pathway: Valine, leucine and isoleucine degradation - Achromobacter sp. 77
KEGG pathway acho00280
Class: Metabolism > Amino acid metabolism

[Modules complete in this genome]
Leucine degradation, leucine => acetoacetate + acetyl-CoA (M00036)
